Staphylococcus_aureus_subsp._aureus_USA300_TCH1516_GCF_000017085.1 (wupeng1998/PEAR): Membrane Lipid Metabolism
Organism: Staphylococcus aureus subsp. aureus USA300
9 reactions and 11 genes.
The model file names no subsystems; reactions are grouped by the subsystem or pathway that their identifiers have in BiGG, VMH, KEGG or MetaCyc, so a group may be only a fragment of its pathway.

reaction | equation | compartment | EC | gene rule | PMID
ACACT5r: Acetyl-CoA C-acyltransferase (decanoyl-CoA) (r) | Acetyl-CoA + Decanoyl-CoA (n-C10:0CoA) ⇌ 3-Oxododecanoyl-CoA + CoA | cytosol | 2.3.1.16, 2.3.1.9 | WP_001154618.1 or WP_001070676.1 | -
ACACT1r: Acetyl-CoA C-acetyltransferase | 2 Acetyl-CoA ⇌ Acetoacetyl-CoA + CoA | cytosol | 2.3.1.16, 2.3.1.9 | WP_001154618.1 or WP_000199070.1 or WP_001070676.1 | -
ACCOAC: Acetyl-CoA carboxylase | Acetyl-CoA + ATP + Bicarbonate → ADP + H+ + Malonyl CoA + Phosphate | cytosol | 2.1.3.15, 6.3.4.14, 6.4.1.2 | WP_000471571.1 and WP_000756612.1 and WP_000883645.1 and WP_001009516.1 and WP_001019337.1 | -
MCOATA: Malonyl-CoA-ACP transacylase | Acyl carrier protein + Malonyl CoA ⇌ CoA + Malonyl-[acyl-carrier protein] | cytosol | 2.3.1.-, 2.3.1.0, 2.3.1.39, 2.3.1.85, 2.3.1.86 | WP_000047348.1 | -
MACPD: Malonyl-ACP decarboxylase | H+ + Malonyl-[acyl-carrier protein] → Acetyl-ACP + CO2 | cytosol | 2.3.1.41, 4.1.1.87 | WP_000081237.1 | -
ACOATA: Acetyl-CoA ACP transacylase | Acyl carrier protein + Acetyl-CoA ⇌ Acetyl-ACP + CoA | cytosol | 2.3.1.-, 2.3.1.179, 2.3.1.180, 2.3.1.38, 2.3.1.41, 2.3.1.85, 2.3.1.86 | WP_000081237.1 and WP_001100525.1 | -
KAS14: Beta-ketoacyl-ACP synthase | Acetyl-ACP + H+ + Malonyl-[acyl-carrier protein] → Acyl carrier protein + Acetoacetyl-ACP + CO2 | cytosol | 2.3.1.-, 2.3.1.179, 2.3.1.180, 2.3.1.41, 2.3.1.85, 2.3.1.86 | WP_000081237.1 and WP_001100525.1 | -
KAS16: 3-hydroxy-myristoyl-ACP synthesis | Dodecanoyl-ACP (n-C12:0ACP) + 2 H+ + Malonyl-[acyl-carrier protein] + NADPH → (R)-3-Hydroxytetradecanoyl-[acyl-carrier protein] + Acyl carrier protein + CO2 + NADP+ | cytosol | - | WP_000081237.1 and WP_001100525.1 | -
KAS15: Beta-ketoacyl-ACP synthase (2) | Acetyl-CoA + H+ + Malonyl-[acyl-carrier protein] → Acetoacetyl-ACP + CO2 + CoA | cytosol | 2.3.1.180 | WP_000081237.1 and WP_001100525.1 | -

Genes: WP_001154618.1, WP_001070676.1, WP_000081237.1, WP_001100525.1, WP_000199070.1, WP_000471571.1, WP_000756612.1, WP_000883645.1, WP_001009516.1, WP_001019337.1, WP_000047348.1